Terpenoid backbone biosynthesis in an organism or community that the file does not name
Subsystem of ptrich_4.1_plastid_Thylakoid_Reconstruction_ComplexFix_070224 (samseaver/RNASeq_Enzyme_Abundance), a genome-scale metabolic model of an organism or community that the file does not name. It holds 11 reactions and 21 genes.
The model file names no subsystems; reactions are grouped by the subsystem or pathway that their identifiers have in BiGG, VMH, KEGG or MetaCyc, so a group may be only a fragment of its pathway.

1. CTP: 2-C-Methyl-D-erythritol 4-phosphate cytidylyltransferase (rxn03907_d0), EC 2.7.7.60
   2-C-methyl-D-erythritol4-phosphate + CTP ⇌ 4--cytidine5-diphospho-2-C-methyl-D-erythritol + PPi  (d0)
   Genes: Potri.004G230200

2. ATP: 4-(Cytidine 5'-diphospho)-2-C-methyl-D-erythritol (rxn03908_d0), EC 2.7.1.148
   ATP + 4--cytidine5-diphospho-2-C-methyl-D-erythritol ⇌ 2-phospho-4--cytidine5-diphospho-2-C-methyl-D-erythritol + ADP + H+  (d0)
   Genes: Potri.001G225100 or Potri.009G021800

3. 2-Phospho-4-(cytidine 5'-diphospho)-2-C-methyl-D-erythritol (rxn03910_d0), EC 4.6.1.12
   2-phospho-4--cytidine5-diphospho-2-C-methyl-D-erythritol → CMP + 2-C-methyl-D-erythritol2-4-cyclodiphosphate  (d0)
   Genes: Potri.001G099300 or Potri.003G132400

4. 1-Deoxy-D-xylulose-5-phosphate isomeroreductase (rxn03958_d0), EC 1.1.1.267
   NADP + 2-C-methyl-D-erythritol4-phosphate ⇌ NADPH + H+ + 1-deoxy-D-xylulose5-phosphate  (d0)
   Genes: Potri.015G076200 or Potri.012G080900

5. isopentenyl-diphosphate:NAD(P)+ oxidoreductase (rxn04113_d0), EC 1.17.1.2
   1-Hydroxy-2-methyl-2-butenyl 4-diphosphate + NADPH + H+ → H2O + NADP + Isopentenyldiphosphate  (d0)
   Genes: Potri.009G111569 or Potri.004G150400 or Potri.T124604

6. Isopentenyl-diphosphate delta3-delta2-isomerase (rxn00830_d0), EC 5.3.3.2
   Isopentenyldiphosphate ⇌ DMAPP  (d0)
   Genes: Potri.019G053700

7. Dimethylallyl-diphosphate:isopentenyl-diphosphate (rxn01213_d0), EC 2.5.1.1
   Isopentenyldiphosphate + DMAPP → Geranyldiphosphate + PPi + H+  (d0)
   Genes: Potri.010G138800 or Potri.006G135300

8. trans,trans-Farnesyl-diphosphate:isopentenyl-diphosphate (rxn01486_d0), EC 2.5.1.29
   Farnesyldiphosphate + Isopentenyldiphosphate → Geranylgeranyl diphosphate + PPi + H+  (d0)
   Genes: Potri.004G179628 or Potri.017G124600 or Potri.009G139600 or Potri.004G090600 or Potri.005G127100 or Potri.017G124700 or Potri.007G031100 or Potri.010G138800 or Potri.001G380500 or Potri.006G135300

9. dimethyallyl diphosphate:NADP+ oxidoreductase (rxn04996_d0), EC 1.17.1.2
   NADPH + H+ + 1-Hydroxy-2-methyl-2-butenyl 4-diphosphate → H2O + NADP + DMAPP  (d0)
   Genes: Potri.009G111569 or Potri.004G150400 or Potri.T124604

10. 1-hydroxy-2-methyl-2-(E)-butenyl 4-diphosphate reductase (dmpp) (rxn08352_d0), EC 1.17.1.2
   NADH + H+ + 1-Hydroxy-2-methyl-2-butenyl 4-diphosphate → H2O + NAD + DMAPP  (d0)
   Genes: Potri.009G111569 or Potri.004G150400 or Potri.T124604

11. 1-hydroxy-2-methyl-2-(E)-butenyl 4-diphosphate reductase (ipdp) (rxn08756_d0), EC 1.17.1.2
   NADH + H+ + 1-Hydroxy-2-methyl-2-butenyl 4-diphosphate → H2O + NAD + Isopentenyldiphosphate  (d0)
   Genes: Potri.009G111569 or Potri.004G150400 or Potri.T124604